One subsystem of Generated by homology with MetaCyc database (JunGeng/Microbiota-D3), a genome-scale metabolic model of Acidaminococcus intestini: 3 reactions and 3 genes.

- L-glutamate + NAD+ + H2O → 2-oxoglutarate + ammonium + NADH + H+ in the system. glutamate dehydrogenase (NAD-dependent);NAD-dependent glutamate dehydrogenase (EC 1.4.1.2), encoded by NQ562_RS02935. Rhea 15136; KEGG R00243.
- 2-oxoglutarate + L-alanine ⇌ L-glutamate + pyruvate in the system. alanine aminotransferase;alanine:2-oxoglutarate aminotransferase;alanine transaminase;glutamatemdashpyruvate aminotransferase;L-alanine:2-oxoglutarate aminotransferase (EC 2.6.1.2), encoded by NQ562_RS01990. Rhea 19456; KEGG R00258.
- NADH + H+ + pyruvate → (R)-lactate + NAD+ in the system. D-lactate dehydrogenase (EC 1.1.1.28), encoded by NQ562_RS05455. Rhea 16371; KEGG R00704.

Genes: NQ562_RS02935, NQ562_RS05455, NQ562_RS01990

Subsystem: L-alanine degradation II (to D-lactate)